One subsystem of AGORA 1.03 Shigella flexneri 2002017, a genome-scale metabolic model of Shigella flexneri 2002017: 10 reactions and 13 genes.

1. galactose-6-phosphate isomerase
   6-Phospho-D-galactose <-> D-Tagatose 6-phosphate  (cytosol)
   Genes: g.2556.peg.5147

2. Galactitol-1-phosphate dehydrogenase, EC 1.1.1.251, 1.1.1.
   Galactitol 1-phosphate + Nicotinamide adenine dinucleotide <-> proton + Nicotinamide adenine dinucleotide - reduced + D-Tagatose 6-phosphate  (cytosol)
   Genes: g.2556.peg.1090 or g.2556.peg.1090

3. galactonate dehydratase, EC 4.2.1.140, 4.2.1.6
   D-Galactonate -> 2-Dehydro-3-deoxy-D-galactonate + Water  (cytosol)
   Genes: (g.2556.peg.3502 or g.2556.peg.3097) or (g.2556.peg.3502 or g.2556.peg.3097)

4. 2-dehydro-3-deoxygalactonokinase, EC 2.7.1.178, 2.7.1.58
   2-Dehydro-3-deoxy-D-galactonate + ATP -> 2-Dehydro-3-deoxy-D-galactonate 6-phosphate + ADP + proton  (cytosol)
   Genes: g.2556.peg.3901

5. 2-dehydro-3-deoxy-6-phosphogalactonate aldolase, EC 4.1.2.21, 4.1.2.55
   2-Dehydro-3-deoxy-D-galactonate 6-phosphate <-> Glyceraldehyde 3-phosphate + pyruvate  (cytosol)
   Genes: g.2556.peg.3684 or g.2556.peg.2716

6. Tagatose-bisphosphate aldolase, EC 4.1.2.40
   D-Tagatose 1,6-biphosphate <-> Dihydroxyacetone phosphate + Glyceraldehyde 3-phosphate  (cytosol)
   Genes: g.2556.peg.1877

7. Galactokinase
   ATP + D-Galactose -> ADP + (2R,3R,4S,5R,6R)-3,4,5-trihydroxy-6-(hydroxymethyl)oxan-2-yl phosphate + proton  (cytosol)
   Genes: g.2556.peg.5245

8. Galactose-1-Phosphate Uridylyltransferase, EC 2.7.7.10, 2.7.7.64
   (2R,3R,4S,5R,6R)-3,4,5-trihydroxy-6-(hydroxymethyl)oxan-2-yl phosphate + proton + UTP <-> Diphosphate + UDP-D-galactose(2-)  (cytosol)
   Genes: g.2556.peg.5099

9. UDPglucose 4-Epimerase, EC 5.1.3.2
   UDPglucose <-> UDP-D-galactose(2-)  (cytosol)
   Genes: g.2556.peg.5325

10. UTP-Glucose-1-Phosphate Uridylyltransferase
   D-Glucose 1-phosphate + proton + UTP <-> Diphosphate + UDPglucose  (cytosol)
   Genes: g.2556.peg.311 or g.2556.peg.1380

Genes: g.2556.peg.3901, g.2556.peg.3684, g.2556.peg.2716, g.2556.peg.5147, g.2556.peg.3502, g.2556.peg.3097, g.2556.peg.5245, g.2556.peg.5099, g.2556.peg.311, g.2556.peg.1380, g.2556.peg.1090, g.2556.peg.1877, g.2556.peg.5325

Subsystem: Galactose metabolism